3-hydroxypropanoate/4-hydroxybutanate cycle in an organism or community that the file does not name
Subsystem of output_orthofinder_from_HS (PaulineGHG/aucomana), a genome-scale metabolic model of an organism or community that the file does not name. It holds 6 reactions and 12 genes.

1. acetyl-CoA C-acyltransferase FadI (ACETYL-COA-ACETYLTRANSFER-RXN)
   2 acetyl-CoA ⇌ coenzyme A + acetoacetyl-CoA  (cytosol)
   Genes: (EC042_2465) or (EC042_4223) or (EC042_2582) or (EC042_3042)

2. fatty oxidation complex, alpha subunit FadJ (RXN-11662)
   (S)-3-hydroxybutanoyl-CoA + NAD+ ⇌ acetoacetyl-CoA + NADH + H+  (cytosol)
   Genes: (EC042_4224) or (EC042_2581)

3. methylmalonyl-CoA mutase (METHYLMALONYL-COA-MUT-RXN)
   (R)-methylmalonyl-CoA ⇌ succinyl-CoA  (cytosol)
   Genes: EC042_3126

4. carbonic anhydrase (RXN0-5224)
   hydrogencarbonate + H+ ⇌ CO2 + H2O  (cytosol)
   Genes: (EC042_0125) or (EC042_0376)

5. acetyl-CoA carboxylase, biotin carboxylase (BIOTIN-CARBOXYL-RXN)
   a [biotin carboxyl-carrier-protein dimer]-N6-biotinyl-L-lysine + hydrogencarbonate + ATP → phosphate + a [carboxyl-carrier protein dimer]-N6-carboxybiotinyl-L-lysine + ADP + H+  (cytosol)
   Genes: EC042_3539

6. acetyl-CoA carboxylase, carboxyl transferase, beta subunit (RXN0-5055)
   acetyl-CoA + a [carboxyl-carrier protein dimer]-N6-carboxybiotinyl-L-lysine → malonyl-CoA + a [biotin carboxyl-carrier-protein dimer]-N6-biotinyl-L-lysine  (cytosol)
   Genes: (EC042_0183) or (EC042_2557)